One subsystem of Path2Models BMID000000142414, a genome-scale metabolic model of secondary endosymbiont of Ctenarytaina eucalypti: 8 reactions and 4 genes.
The model assigns no subsystems; reactions are grouped by the KEGG pathway of their KEGG reaction, so a group may be only a fragment of its pathway. Arrows are two-way because the pipeline did not curate directions.

1. alpha-D-Glucose 1-phosphate 1,6-phosphomutase, EC 5.4.2.10, 5.4.2.2, 5.4.2.5, 5.4.2.6, 5.4.2.8
   alpha-D-glucose 6-phosphate(2-) ⇌ alpha-D-glucose 1-phosphate(2-)  (intracellular)
   Genes: A359_03060

2. UTP:alpha-D-glucose-1-phosphate uridylyltransferase, EC 2.7.7.9
   H(+) + diphosphate(3-) + UDP-D-glucose(2-) ⇌ H(+) + UTP (3-) + alpha-D-glucose 1-phosphate(2-)  (intracellular)
   Genes: A359_01770

3. UTP:D-Tagatose 6-phosphate 1-phosphotransferase, EC 2.7.1.11
   2 H(+) + D-tagatose 1,6-bisphosphate + UDP ⇌ UTP (3-) + D-tagatofuranose 6-phosphate(2-)  (intracellular)
   Genes: A359_09560

4. ATP:D-tagatose-6-phosphate 1-phosphotransferase, EC 2.7.1.11, 2.7.1.144, 2.7.1.145, 2.7.1.56
   H(+) + D-tagatose 1,6-bisphosphate + ADP ⇌ ATP + D-tagatofuranose 6-phosphate(2-)  (intracellular)
   Genes: A359_09560

5. CTP:D-Tagatose 6-phosphate 1-phosphotransferase, EC 2.7.1.11
   2 H(+) + D-tagatose 1,6-bisphosphate + CDP ⇌ CTP(3-) + D-tagatofuranose 6-phosphate(2-)  (intracellular)
   Genes: A359_09560

6. ITP:D-Tagatose 6-phosphate 1-phosphotransferase, EC 2.7.1.11
   2 H(+) + D-tagatose 1,6-bisphosphate + IDP ⇌ ITP(3-) + D-tagatofuranose 6-phosphate(2-)  (intracellular)
   Genes: A359_09560

7. ATP:alpha-D-glucose 6-phosphotransferase, EC 2.7.1.1, 2.7.1.2
   H(+) + alpha-D-glucose 6-phosphate(2-) + ADP ⇌ ATP + alpha-D-glucose  (intracellular)
   Genes: A359_09060

8. alpha-D-Glucose 6-phosphate phosphohydrolase, EC 3.1.3.9
   H2O + alpha-D-glucose 6-phosphate(2-) ⇌ phosphate + alpha-D-glucose  (intracellular)
   Genes: A359_09060

Genes: A359_03060, A359_09060, A359_01770, A359_09560

Subsystem: Galactose metabolism